Diffusion in an organism or community that the file does not name
Subsystem of P3_F8 (Mvgnu/glyclact), a genome-scale metabolic model of an organism or community that the file does not name. It holds 1 reaction.
The model file names no subsystems; reactions are grouped by the subsystem or pathway that their identifiers have in BiGG, VMH, KEGG or MetaCyc, so a group may be only a fragment of its pathway.

Boundary reactions, extracellular space, both ways: Bicarbonate.